YL2 (AGStecher/OMM12-Resource): ARGSYN-SUCC-PWY
Organism: Bifidobacterium animalis
5 reactions and 5 genes.

1. hydrogen-carbonate:L-glutamine amido-ligase (ADP-forming, carbamate-phosphorylating) (rxn00414_c0), EC 6.3.5.5, 2.7.2.9
   H2O + 2 ATP + L-Glutamine + H2CO3 -> 2 H+ + 2 ADP + Phosphate + L-Glutamate + Carbamoylphosphate  (cytosol)
   Genes: QQQ90333_1 and QQQ90334_1

2. N2-succinyl-L-ornithine:2-oxoglutarate 5-aminotransferase (rxn02944_c0), EC 2.6.1.81
   2-Oxoglutarate + N2-Succinyl-L-ornithine <-> L-Glutamate + N-Succinyl-L-glutamate 5-semialdehyde  (cytosol)
   Genes: QQQ90258_1

3. L-Citrulline:L-aspartate ligase (AMP-forming) (rxn01434_c0), EC 6.3.4.5
   ATP + L-Aspartate + Citrulline -> 2 H+ + AMP + PPi + L-Argininosuccinate  (cytosol)
   Genes: QQQ90255_1

4. 2-(Nomega-L-arginino)succinate arginine-lyase (fumarate-forming) (rxn00802_c0), EC 4.3.2.1
   L-Argininosuccinate <-> Fumarate + L-Arginine  (cytosol)
   Genes: QQQ90254_1

5. rxn07456 (rxn07456_c0), EC 6.3.5.5, 2.7.2.9
   2 ATP + NH3 + H2CO3 -> 2 H+ + 2 ADP + Phosphate + Carbamoylphosphate  (cytosol)
   Genes: QQQ90333_1 and QQQ90334_1